Neisseria bacilliformis 914 NLAC 0 29744 674333 (ModelSEED/AGORA2_models): Cell wall biosynthesis
Organism: Neisseria bacilliformis
13 reactions and 4 genes.
The model file names no subsystems; reactions are grouped by the subsystem or pathway that their identifiers have in BiGG, VMH, KEGG or MetaCyc, so a group may be only a fragment of its pathway.

- N-Acetyl-beta-D-mannosaminyl-1,4-N-acetyl-D- glucosaminyldiphosphoundecaprenol + 45 CDPglycerol <=> 45 CMP + 45 H+ + Prenol-45n teichoic acid in the cytoplasm. CDP-glycerol polyglycerophosphate glycerophosphotransferase, encoded by ADE87_RS01010 and unknown gene. MetaNetX MNXR28650.
- Glycerol 3-phosphate + fa6coa,Iso-C16:0 CoA Isohexadecanoyl-CoA <=> 1-hexadecanoyl-sn-glycerol 3-phosphate + CoA in the cytoplasm. Hexadecanoyl(palmitoyl)-glycerol-3-phosphate O-acyltransferase, encoded by ADE87_RS03400 and ADE87_RS09630. MetaNetX MNXR80496.
- Peptidoglycan polymer (n-1 subunits) + H+ + Undecaprenyl-diphospho-N-acetylmuramoyl-(N-acetylglucosamine)-L-ala-D-glu-meso-2,6-diaminopimeloyl-D-ala-D-ala => Peptidoglycan polymer (n subunits) + CO2 + Undecaprenyl diphosphate in the cytoplasm. Peptidoglycan subunit synthesis, encoded by ADE87_RS04405. MetaNetX MNXR67415.
- Glycerol 3-phosphate + Tetradecanoyl-CoA (n-C14:0CoA) <=> 1-tetradecanoyl-sn-glycerol 3-phosphate + CoA in the cytoplasm. Tetradecanoyl-CoA(myristoyl)-glycerol-3-phosphate O-acyltransferase, encoded by ADE87_RS03400 and ADE87_RS09630. MetaNetX MNXR28660.
- 24 CDPglycerol + Diglucosyl-1,2 dimyristoylglycerol <=> 24 CMP + 24 H+ + Myristoyllipoteichoic acid (n=24), linked, unsubstituted in the cytoplasm. myristoyl-lipoteichoic acid synthesis (n=24), linked, unsubstituted (EC 2.7.8.12), encoded by ADE87_RS01010. MetaNetX MNXR28747.
- 24 CDPglycerol + Diglucosyl-1,2 dipalmitoylglycerol <=> 24 CMP + 24 H+ + Palmitoyllipoteichoic acid (n=24), linked, unsubstituted in the cytoplasm. palmitoyl-lipoteichoic acid synthesis (n=24), linked, unsubstituted (EC 2.7.8.12), encoded by ADE87_RS01010. MetaNetX MNXR28746.
- 24 CDPglycerol + Diglucosyl-1,2 distearoylglycerol <=> 24 CMP + 24 H+ + Stearoyllipoteichoic acid (n=24), linked, unsubstituted in the cytoplasm. stearoyl-lipoteichoic acid synthesis (n=24), linked, unsubstituted (EC 2.7.8.12), encoded by ADE87_RS01010. MetaNetX MNXR28748.
- 24 CDPglycerol + Diglucosyl-1,2 dianteisopentadecanoylglycerol <=> Anteisopentadecanoyllipoteichoic acid (n=24), linked, unsubstituted + 24 CMP + 24 H+ in the cytoplasm. anteisopentadecanoyl-lipoteichoic acid synthesis (n=24), linked, unsubstituted (EC 2.7.8.12), encoded by ADE87_RS01010. MetaNetX MNXR28753.
- 24 CDPglycerol + Diglucosyl-1,2 dianteisoheptadecanoylglycerol <=> Anteisoheptadecanoyllipoteichoic acid (n=24), linked, unsubstituted + 24 CMP + 24 H+ in the cytoplasm. anteisoheptadecanoyl-lipoteichoic acid synthesis (n=24), linked, unsubstituted (EC 2.7.8.12), encoded by ADE87_RS01010. MetaNetX MNXR28750.
- 24 CDPglycerol + Diglucosyl-1,2 diisotetradecanoylglycerol <=> 24 CMP + 24 H+ + Isotetradecanoyllipoteichoic acid (n=24), linked, unsubstituted in the cytoplasm. isotetradecanoyl-lipoteichoic acid synthesis (n=24), linked, unsubstituted (EC 2.7.8.12), encoded by ADE87_RS01010. MetaNetX MNXR28751.
- 24 CDPglycerol + Diglucosyl-1,2 diisopentadecanoylglycerol <=> 24 CMP + 24 H+ + Isopentadecanoyllipoteichoic acid (n=24), linked, unsubstituted in the cytoplasm. isopentadecanoyl-lipoteichoic acid synthesis (n=24), linked, unsubstituted (EC 2.7.8.12), encoded by ADE87_RS01010. MetaNetX MNXR28752.
- 24 CDPglycerol + Diglucosyl-1,2 diisohexadecanoylglycerol <=> 24 CMP + 24 H+ + Isohexadecanoyllipoteichoic acid (n=24), linked, unsubstituted in the cytoplasm. isohexadecanoyl-lipoteichoic acid synthesis (n=24), linked, unsubstituted (EC 2.7.8.12), encoded by ADE87_RS01010. MetaNetX MNXR28754.
- 24 CDPglycerol + Diglucosyl-1,2 diisoheptadecanoylglycerol <=> 24 CMP + 24 H+ + Isoheptadecanoyllipoteichoic acid (n=24), linked, unsubstituted in the cytoplasm. isoheptadecanoyl-lipoteichoic acid synthesis (n=24), linked, unsubstituted (EC 2.7.8.12), encoded by ADE87_RS01010. MetaNetX MNXR28749.

Genes: ADE87_RS01010, ADE87_RS03400, ADE87_RS09630, ADE87_RS04405